Redox Metabolism in an organism or community that the file does not name
Subsystem of ML_bin_9_pep (JianfengLiu1/Biohydrogen_GEMs_iMeta), a genome-scale metabolic model of an organism or community that the file does not name. It holds 3 reactions and 1 gene.
The model file names no subsystems; reactions are grouped by the subsystem or pathway that their identifiers have in BiGG, VMH, KEGG or MetaCyc, so a group may be only a fragment of its pathway.

reaction | equation | compartment | EC | gene rule | PMID
Aldehyde dehydrogenase  formaldehyde  NAD | Formaldehyde + H2O + NAD+ → Formate + 2 H+ + NADH | cytosol | 1.2.1.46 | - | -
CMCBTFL | Carboxymycobactin T (R=8 carbon, final carbon is carboxyl group) [cytosol] + Iron (Fe3+) [extracellular space] → Iron(III) chelated carboxymycobactin T (R=8 carbon, final carbon is carboxyl group) [cytosol] | several | - | ML_bin_9_GM000566 | -
CMCBTFU | Iron(III) chelated carboxymycobactin T (R=8 carbon, final carbon is carboxyl group) → Carboxymycobactin T (R=8 carbon, final carbon is carboxyl group) + Iron (Fe3+) + H+ | cytosol | - | ML_bin_9_GM000566 | -